Exchange/demand reaction in Clostridium botulinum H04402 065
Subsystem of AGORA2 Clostridium botulinum H04402 065, a genome-scale metabolic model of Clostridium botulinum H04402 065, version 2.01. It holds 179 reactions and 127 genes.

reaction | equation | compartment | EC | gene rule | PMID
DM_atp_c_: Demand for ATP, Cytosolic | ATP + H2O → ADP + H+ + phosphate | cytosol | - | - | -
dreplication: DNA replication | → DNA replication | cytosol | - | H04402_RS09100 and H04402_RS11490 and (WP_041926692.1 or H04402_RS12000) and H04402_RS13870 and H04402_RS00170 and (WP_014519424.1 or H04402_RS00035) and H04402_RS00005 and H04402_RS13865 and unknown genes and (H04402_RS14705 or WP_014521651.1) and H04402_RS12400 and (H04402_RS15885 or H04402_RS16415) and (WP_003402814.1 or H04402_RS09095) and H04402_RS17920 and H04402_RS00010 and (WP_003356641.1 or H04402_RS15720 or WP_033046008.1 or H04402_RS18400 or WP_003359348.1) and unknown gene and H04402_RS00410 and (WP_014520530.1 or H04402_RS07435 or H04402_RS07355 or H04402_RS16420) and (WP_011947898.1 or H04402_RS00030) and H04402_RS17000 and H04402_RS12075 | -
pbiosynthesis: Protein biosynthesis | → Protein biosynthesis | cytosol | - | H04402_RS17625 and H04402_RS17515 and H04402_RS18405 and H04402_RS15565 and H04402_RS17575 and H04402_RS01065 and H04402_RS17600 and H04402_RS14945 and H04402_RS05695 and unknown gene and H04402_RS11875 and H04402_RS17505 and (H04402_RS16685 or H04402_RS06315) and H04402_RS17605 and H04402_RS17545 and H04402_RS17370 and H04402_RS17485 and H04402_RS17525 and H04402_RS17595 and H04402_RS17415 and H04402_RS17555 and (WP_012048376.1 or H04402_RS17850) and H04402_RS17670 and H04402_RS00100 and H04402_RS17400 and H04402_RS17495 and H04402_RS00505 and H04402_RS17500 and H04402_RS17480 and H04402_RS16400 and H04402_RS12975 and H04402_RS17520 and H04402_RS14850 and H04402_RS18395 and H04402_RS18505 and H04402_RS00805 and H04402_RS00625 and H04402_RS15595 and H04402_RS17570 and H04402_RS17540 and H04402_RS18375 and H04402_RS12335 and H04402_RS16395 and H04402_RS12035 and H04402_RS15175 and H04402_RS17420 and H04402_RS16725 and unknown gene and H04402_RS17490 and H04402_RS17455 and (H04402_RS17160 or H04402_RS17410) and H04402_RS05810 and H04402_RS17375 and H04402_RS17530 and (H04402_RS12110 or H04402_RS12105) and H04402_RS17535 and H04402_RS15570 and (WP_045540425.1 or H04402_RS12390) and (H04402_RS15170 or H04402_RS05410) and H04402_RS16390 and H04402_RS17550 and H04402_RS17465 and H04402_RS17460 and H04402_RS14780 and unknown gene and H04402_RS11990 and H04402_RS17510 and H04402_RS14955 and H04402_RS17425 and H04402_RS15605 and H04402_RS15590 and H04402_RS17475 and H04402_RS15755 and H04402_RS12055 and H04402_RS17810 and H04402_RS03315 and H04402_RS17470 | -
rtranscription: RNA transcription | → RNA transcription | cytosol | - | unknown genes and (H04402_RS16130 or H04402_RS12040) and H04402_RS11915 and (WP_003358052.1 or H04402_RS14700) and (H04402_RS12090 or WP_004440969.1) and (WP_014520796.1 or H04402_RS11715) and unknown gene and H04402_RS17585 and unknown gene and H04402_RS17590 and (WP_003359393.1 or H04402_RS18500) and H04402_RS17405 | -
Boundary reactions, cytosol, leaves the system: 4-Hydroxy-benzyl alcohol; 5-deoxyribose; 5-Methylthio-D-ribose; Hydroquinone; Sodium; Biotin; 5-Deoxyadenosine; teichuronic acid (GlcA + GalNac, 45 repeating unit).
Boundary reactions, cytosol, both ways: 4,5-dihydroxy-2,3-pentanedione; Produced biomass; Peptidoglycan polymer (n-1 subunits); Sulfur.
Boundary reactions, extracellular space, both ways: 1,5-Diaminopentane; 4-Aminobenzoate; 4-Amino-5-hydroxymethyl-2-methylpyrimidine; 5-Aminopentanoate; 5-Fluorouracil; 7-Aminoclonazepam; chenodeoxycholate; L-cysteate(1-); Acetate; Acetaldehyde; N-acetyl-D-glucosamine; Adenosylcobalamin; L-alanine; L-alanyl-L-aspartate; L-alanyl-L-glutamine; L-alanyl-L-glutamate; L-alanylglycine; L-alanyl-L-histidine; L-alanyl-L-leucine; L-alanyl-L-threonine; Allantoin; 7-Amino Nitrozepam; Arbutin; L-arginine; Arsenobetaine; arsenite; arsenate; L-aspartate; Biotin; Butyrate; butanesulfonate; calcium(2+); Cob(I)alamin; Cob(II)alamin; Cadmium; cellobiose; L-cysteinylglycine; Chloramphenicol; Choline; Cholate; Citrate; Chloride; Carbon dioxide; Co2+; chromate; cytosine; Cu2+; L-cysteine; Clonazepam; deoxycholic acid; Dextrin; Gemcitabine; 2,2-Difluorodeoxyuridine; glycochenodeoxycholate; 5,6-Dihydro-5-fluorouracil; ethanesulfonate; Ethanol; 5-Fluorocytosine; Fe2+; Fe3+; Ferrichrome; Folate; Formate; D-Fructose; D-Galactose; galactitol; D-Glucosamine; glycolaldehyde; glycocholate; D-glucose; L-glutamine; L-glutamate; Glycine; Glycyl-L-asparagine; Glycyl-L-aspartate; glycine betaine; Glycerol; Glycerol 3-phosphate; Gly-Cys; Glycyl-L-glutamine; Glycyl-L-glutamate; Glycylleucine; Glycyl-L-methionine; Glycylphenylalanine; Glycylproline; Glycyl-L-tyrosine; proton; Hydrogen; Water; hexanesulfonate; Hg2+; L-histidine; Hypoxanthine; L-isoleucine; indole-3-acetate; Indole; Isethionic acid; potassium; D-lactate; L-lactate; L-leucine; L-lysine; Maltose; D-Mannose; D-Methionine; L-methionine; L-methionyl-L-alanine; L-methionine-R-sulfoxide; L-Methionine Sulfoxide; magnesium; Mn2+; D-Mannitol; 3-(n-Morpholino)Propanesulfonic Acid; Menaquinone 7; methanesulfonate; Sodium; Nicotinate; Nitrosochloramphenicol; Ammonium; Nitrite; Nitrate; Nitrazepam, Benzalin, Neozepam; O2; octadecanoate (n-C18:0); Ornithine; phenylacetate; Lead; p-Cresol; L-phenylalanine; Protoheme; hydrogenphosphate; (R)-Pantothenate; L-proline; Putrescine; Pyridoxamine; Pyridoxine; Riboflavin; Salicin; D-glucitol; L-serine; sulfate; Spermidine; starch, structure 1 (1,6-{7[1,4-Glc], 4[1,4-Glc]}); starch, structure 2 (1,6-{2[1,4-Glc], [1,4-Glc]}); Succinate; Sucrose; sulfoacetate; Taurine; taurocholate; taurochenodeoxycholate.
Boundary reactions, extracellular space, both ways: Taurodeoxycholic acid; Thiamin; L-threonine; trimethylamine; Trehalose; L-tryptophan; L-tyrosine; uracil; Urea; L-valine; Xanthine; aldehydo-D-xylose; Zinc.